Methionine Metabolism in Escherichia coli (genome 562.29032)
Subsystem of BiGGr 562_29032, a genome-scale metabolic model of Escherichia coli (genome 562.29032). It holds 14 reactions and 10 genes.
The model file names no subsystems; reactions are grouped by the subsystem or pathway that their identifiers have in BiGG, VMH, KEGG or MetaCyc, so a group may be only a fragment of its pathway.

1. homoserine O-succinyltransferase, EC 2.3.1.46
   L-homoserine + succinyl-CoA(5-) -> coenzyme A(4-) + O-succinyl-L-homoserinate(1-)  (cytosol)
   Genes: KEJEIIOB_01355

2. L-amino acid N-acyltransferase
   acetyl-CoA(4-) + L-methionine <-> N-acetyl-L-methionine(1-) + coenzyme A(4-) + hydron  (cytosol)
   Genes: KEJEIIOB_03957

3. O-succinylhomoserine lyase (L-cysteine), EC 2.5.1.48
   L-cysteine zwitterion + O-succinyl-L-homoserinate(1-) -> L-cystathionine + hydron + succinate(2-)  (cytosol)
   Genes: KEJEIIOB_01427

4. cystathionine b-lyase, EC 4.4.1.8
   L-cystathionine + H2O -> L-homocysteine zwitterion + ammonium + pyruvate  (cytosol)
   Genes: KEJEIIOB_02373 or KEJEIIOB_03815

5. homocysteine S-methyltransferase, EC 2.1.1, 2.1.1.10
   (S)-S-adenosyl-L-methionine + L-homocysteine zwitterion -> S-adenosyl-L-homocysteine zwitterion + hydron + L-methionine  (cytosol)
   Genes: GAP

6. S-adenosylhomocysteine nucleosidase, EC 3.2.2.9
   S-adenosyl-L-homocysteine zwitterion + H2O -> adenine + S-(5-deoxy-D-ribos-5-yl)-L-homocysteine  (cytosol)
   Genes: KEJEIIOB_00828

7. S-ribosylhomocysteine cleavage enzyme, EC 4.4.1.21
   S-(5-deoxy-D-ribos-5-yl)-L-homocysteine -> (S)-4,5-dihydroxypentane-2,3-dione + L-homocysteine zwitterion  (cytosol)
   Genes: KEJEIIOB_02697

8. autoinducer-2 kinase
   ATP(4-) + (S)-4,5-dihydroxypentane-2,3-dione -> ADP(3-) + (2S)-2-hydroxy-3,4-diketopentyl phosphate(2-) + hydron  (cytosol)
   Genes: KEJEIIOB_03894

9. 4,5-dihydroxy-2,3-pentanedione cyclization (spontaneous)
   (S)-4,5-dihydroxypentane-2,3-dione -> (2R,4S)-2-methyl-2,4-dihydroxydihydrofuran-3-one  (cytosol)
   Genes: none (spontaneous)

10. (2R,4S)-2-methyl-2,3,3,4-tetrahydroxytetrahydrofuran synthesis (spontaneous)
   H2O + (2R,4S)-2-methyl-2,4-dihydroxydihydrofuran-3-one -> (2R,4S)-2-methyltetrahydrofuran-2,3,3,4-tetrol  (cytosol)
   Genes: none (spontaneous)

11. Homocysteine Methyltransferase, EC 2.1.1.10
   L-homocysteine zwitterion + S-methyl-L-methionine -> hydron + 2 L-methionine  (cytosol)
   Genes: GAP

12. methionine adenosyltransferase, EC 2.5.1.6
   ATP(4-) + H2O + L-methionine -> (S)-S-adenosyl-L-methionine + phosphate + diphosphate(3-)  (cytosol)
   Genes: KEJEIIOB_02452

13. methionine oxidation (spontaneous)
   hydrogen peroxide + L-methionine -> H2O + L-methionine (S)-S-oxide  (cytosol)
   Genes: none (spontaneous)

14. methionine oxidation 2 (spontaneous)
   hydrogen peroxide + L-methionine -> H2O + L-methionine (R)-S-oxide  (cytosol)
   Genes: none (spontaneous)

Genes: KEJEIIOB_01355, KEJEIIOB_02697, KEJEIIOB_02452, KEJEIIOB_00828, KEJEIIOB_02373, KEJEIIOB_03815, KEJEIIOB_01427, KEJEIIOB_03894, KEJEIIOB_03957, GAP